data_sd07_AG (SysBioInra/RBApy): Porphyrin and chlorophyll metabolism
Organism: Synechocystis sp. PCC 6803
48 reactions and 48 genes.

1. aminomethyltransferase (FOMETR), EC 2.1.2.10
   H+ + 5-Formyltetrahydrofolate <=> H2O + 5,10-Methenyltetrahydrofolate  (cytosplasm)
   Genes: sll0171

2. glutamyl-tRNA reductase (GLUTRR), EC 1.2.1.70
   H+ + NADPH + L-Glutamyl-tRNA(Glu) => NADP+ + L-Glutamate 1-semialdehyde + tRNA (Glu)  (cytosplasm)
   Genes: slr1808

3. glutamate-1-semialdehyde aminotransferase (G1SATi), EC 5.4.3.8
   L-Glutamate 1-semialdehyde => 5-Amino-4-oxopentanoate  (cytosplasm)
   Genes: sll0017

4. porphobilinogen synthase (PPBNGS), EC 4.2.1.24
   2 5-Amino-4-oxopentanoate => H+ + 2 H2O + Porphobilinogen  (cytosplasm)
   Genes: sll1994

5. hydroxymethylbilane synthase (HMBS), EC 2.5.1.61
   H2O + 4 Porphobilinogen => 4 Ammonium + Hydroxymethylbilane  (cytosplasm)
   Genes: slr1887

6. uroporphyrinogen-III synthase (UPP3S), EC 4.2.1.75
   Hydroxymethylbilane => H2O + Uroporphyrinogen III  (cytosplasm)
   Genes: sll0166

7. uroporphyrinogen methyltransferase (UPP3MT), EC 2.1.1.107
   2 S-Adenosyl-L-methionine + Uroporphyrinogen III => H+ + 2 S-Adenosyl-L-homocysteine + dihydrosirohydrochlorin  (cytosplasm)
   Genes: sll0378

8. precorrin-2 C20-methyltransferase (PC20M), EC 2.1.1.130
   S-Adenosyl-L-methionine + dihydrosirohydrochlorin => H+ + S-Adenosyl-L-homocysteine + Precorrin 3 A  (cytosplasm)
   Genes: slr1879

9. Precorrin 3A + Oxygen <=> Precorrin 3B (R05217)
   H+ + 0.5 O2 + Precorrin 3 A => Precorrin 3B  (cytosplasm)

10. precorrin-3B C17-methyltransferase (PC17M), EC 2.1.1.131
   S-Adenosyl-L-methionine + Precorrin 3B => 3 H+ + S-Adenosyl-L-homocysteine + Precorrin 4  (cytosplasm)
   Genes: slr0969

11. precorrin-4 C11-methyltransferase (PC11M), EC 2.1.1.133
   S-Adenosyl-L-methionine + Precorrin 4 => H+ + S-Adenosyl-L-homocysteine + Precorrin 5  (cytosplasm)
   Genes: slr0239

12. Precorrin 5 <=> Precorrin 6X (R05219), EC 2.1.1.152
   H2O + S-Adenosyl-L-methionine + Precorrin 5 => H+ + Acetate + S-Adenosyl-L-homocysteine + Precorrin 6A  (cytosplasm)

13. precorrin-6A reductase (PC6AR), EC 1.3.1.54
   H+ + NADPH + Precorrin 6A => NADP+ + Precorrin 6B  (cytosplasm)
   Genes: slr0252

14. precorrin-6Y C5,15-methyltransferase (decarboxylating) (PC6YM), EC 2.1.1.132
   2 S-Adenosyl-L-methionine + Precorrin 6B => 2 H+ + CO2 + 2 S-Adenosyl-L-homocysteine + Precorrin 8  (cytosplasm)
   Genes: sll0099

15. precorrin-8X methylmutase (PC8XM), EC 5.4.1.2
   H+ + Precorrin 8 => Hydrogenobyrinate  (cytosplasm)
   Genes: (sll0794) or (sll0916) or (slr1467)

16. Hydrogenobyrinate  <=> Hydrogenobyrinate a,c diamide (R05224)
   2 ATP + H2O + 2 L-Glutamine + Reduced ferredoxin + Hydrogenobyrinate => 2 ADP + H+ + Diphosphate + 2 L-Glutamate + Oxidized ferredoxin + Hydrogenobyrinate a,c diamide  (cytosplasm)
   Genes: sll1501

17. cobaltochelatase (COCHL), EC 6.6.1.2
   ATP + H2O + Co2+ + Hydrogenobyrinate a,c diamide => ADP + 2 H+ + Phosphate + Cob(II)yrinate a,c diamide  (cytosplasm)
   Genes: sll1890

18. cob(II)yrinic acid a,c-diamide reductase (CYRDAR)
   NADH + 2 Cob(II)yrinate a,c diamide => H+ + NAD+ + 2 Cob(I)yrinate a,c diamide  (cytosplasm)

19. cob(I)yrinic acid a,c-diamide adenosyltransferase (CYRDAAT), EC 2.5.1.17
   ATP + H+ + Cob(I)yrinate a,c diamide => Adenosyl cobyrinate diamide + Inorganic triphosphate  (cytosplasm)
   Genes: slr0260

20. adenosylcobyric acid synthase (glutamine-hydrolysing) (ADCYRS), EC 6.3.5.10
   4 ATP + 4 H2O + Adenosyl cobyrinate diamide + 4 L-Glutamine => 4 ADP + 4 H+ + 4 Phosphate + 4 L-Glutamate + Adenosyl cobyrinate hexaamide, Adenosylcobyric acid  (cytosplasm)
   Genes: slr0618

21. adenosylcobinamide-phosphate synthase (ADCPS1), EC 6.3.1.10
   ATP + Adenosyl cobyrinate hexaamide, Adenosylcobyric acid + 1-Aminopropan-2-ol => ADP + H+ + Phosphate + Adenosyl cobinamide  (cytosplasm)
   Genes: slr1925

22. adenosylcobinamide-phosphate synthase (ADCPS2), EC 6.3.1.10
   ATP + Adenosyl cobyrinate hexaamide, Adenosylcobyric acid + D-1-Aminopropan-2-ol O-phosphate => ADP + H+ + Adenosyl cobinamide phosphate + Phosphate  (cytosplasm)
   Genes: slr1925

23. Adenosyl cobinamide phosphate guanyltransferase (ACBIPGT), EC 2.7.1.156
   H+ + Adenosyl cobinamide phosphate + GTP => Adenosine-GDP-cobinamide + Diphosphate  (cytosplasm)
   Genes: slr0216

24. Adenosylcobalamin 5'-phosphate synthase (ADOCBLS), EC 2.7.8.26
   Adenosine-GDP-cobinamide + N1-(alpha-D-ribosyl)-5,6-dimethylbenzimidazole => H+ + Adenosylcobalamin + GMP  (cytosplasm)
   Genes: slr0636

25. uroporphyrinogen decarboxylase (uroporphyrinogen III) (UPPDC1), EC 4.1.1.37
   4 H+ + Uroporphyrinogen III => 4 CO2 + Coproporphyrinogen III  (cytosplasm)
   Genes: slr0536

26. coproporphyrinogen oxidase (O2 required) (CPPPGO), EC 1.3.3.3
   2 H+ + O2 + Coproporphyrinogen III => 2 CO2 + 2 H2O + Protoporphyrinogen IX  (cytosplasm)
   Genes: sll1185

27. protoporphyrinogen oxidase (aerobic) (PPPGO), EC 1.3.3.4
   1.5 O2 + Protoporphyrinogen IX => 3 H2O + Protoporphyrin  (cytosplasm)
   Genes: slr1790

28. Ferrochelatase (FCLT), EC 4.99.1.1
   Fe2+ + Protoporphyrin => 2 H+ + Protoheme  (cytosplasm)
   Genes: slr0839

29. Heme O synthase (HEMEOS), EC 2.5.1.-
   H2O + Protoheme + Farnesyl diphosphate => Diphosphate + Heme O  (cytosplasm)
   Genes: sll1899

30. Heme A synthase (HEMEAS), EC 1.3
   H2O + Heme O => 4 H+ + Heme A  (cytosplasm)
   Genes: sll1898

31. Heme oxygenase 1 (HOXG), EC 1.14.99.3
   5 H+ + 3 O2 + 3 NADPH + Protoheme => 3 H2O + 3 NADP+ + Biliverdin + Fe2+ + Carbon monoxide  (cytosplasm)
   Genes: (sll1184) or (sll1875)

32. Nad(p)h biliverdin reductase (BILIRED), EC 1.3.1.24
   H+ + NADPH + Biliverdin => NADP+ + Bilirubin  (cytosplasm)
   Genes: slr1784

33. Mg-protoporphyrin IX magnesium-lyase (MPML), EC 6.6.1.1
   ATP + H2O + Protoporphyrin + magnesium <=> ADP + 3 H+ + Phosphate + Magnesium protoporphyrin  (cytosplasm)
   Genes: (slr1030) and (slr1055) and (slr1777)

34. S-adenosyl-L-methionine_magnesium-protoporphyrin-IX O-methyltransferase (MPOMT), EC 2.1.1.11
   S-Adenosyl-L-methionine + Magnesium protoporphyrin => S-Adenosyl-L-homocysteine + Magnesium protoporphyrin monomethyl ester  (cytosplasm)
   Genes: slr0525

35. magnesium-protoporphyrin-IX 13-monomethyl ester,NADPH_oxygen oxidoreductase (hydroxylating) (MPOMC1), EC 1.14.13.81
   H+ + O2 + NADPH + Magnesium protoporphyrin monomethyl ester => H2O + NADP+ + 13(1)-Hydroxy-magnesium-protoporphyrin IX 13-monomethyl ester  (cytosplasm)
   Genes: (sll1214) or (sll1874)

36. magnesium-protoporphyrin-IX 13-monomethyl ester,NADPH_oxygen oxidoreductase (hydroxylating) (MPOMMM), EC 1.14.13.81
   H+ + O2 + NADPH + 13(1)-Hydroxy-magnesium-protoporphyrin IX 13-monomethyl ester => 2 H2O + NADP+ + 13(1)-Oxo-magnesium-protoporphyrin IX 13-monomethyl ester  (cytosplasm)
   Genes: (sll1214) or (sll1874)

37. magnesium-protoporphyrin-IX 13-monomethyl ester NADPH_oxygen oxidoreductase (hydroxylating) (MPOMOR), EC 1.14.13.81
   H+ + O2 + NADPH + 13(1)-Oxo-magnesium-protoporphyrin IX 13-monomethyl ester => 2 H2O + NADP+ + Divinylprotochlorophyllide  (cytosplasm)
   Genes: (sll1214) or (sll1874)

38. divinyl protochlorophyllide a 8-vinyl-reductase (DVOCHR), EC 1.3.1.75
   H+ + NADPH + Divinylprotochlorophyllide => NADP+ + Protochlorophyllide  (cytosplasm)

39. protochlorophyllide oxidoreductase (POR)
   H+ + NADPH + Protochlorophyllide => NADP+ + Chlorophyllide a  (cytosplasm)
   Genes: (slr0749 and slr0750 and slr0772) or (slr0506)

40. chlorophyll a synthase (CHPHYS), EC 2.5.1.62
   H+ + Chlorophyllide a + Phytyl diphosphate => Diphosphate + Chlorophyll a  (cytosplasm)
   Genes: slr0056

41. magnesium-protoporphyrin-IX 13-monomethyl ester,NADPH (MPOMOR2)
   H2O + NADP+ + 13(1)-Oxo-magnesium-protoporphyrin IX 13-monomethyl ester => H+ + NADPH + Divinylprotochlorophyllide  (cytosplasm)
   Genes: slr0905

42. magnesium-protoporphyrin-IX 13-monomethyl ester,NADPH_ (MPOMMM2)
   NADP+ + 13(1)-Hydroxy-magnesium-protoporphyrin IX 13-monomethyl ester => H+ + NADPH + 13(1)-Oxo-magnesium-protoporphyrin IX 13-monomethyl ester  (cytosplasm)
   Genes: slr0905

43. magnesium-protoporphyrin-IX 13-monomethyl ester,NADPH_h2o oxidoreductase (hydroxylating) (MPOMC2)
   H2O + NADP+ + Magnesium protoporphyrin monomethyl ester => H+ + NADPH + 13(1)-Hydroxy-magnesium-protoporphyrin IX 13-monomethyl ester  (cytosplasm)
   Genes: slr0905

44. Oxygen Independent coproporphyrinogen-III oxidase (CPPPGO2), EC 1.3.99.22
   2 S-Adenosyl-L-methionine + Coproporphyrinogen III => 2 CO2 + 2 5'-Deoxyadenosine + 2 L-Methionine + Protoporphyrinogen IX  (cytosplasm)
   Genes: (sll1917) or (sll1876)

45. Octaprenyl-hydroxybenzoate decarboxylase (OPHBDC), EC 4.1.1.-
   H+ + 3-Octaprenyl-4-hydroxybenzoate => CO2 + 2-Octaprenylphenol  (cytosplasm)
   Genes: (sll0936) or (slr1099)

46. threonine-phosphate synthase (THRPS)
   ATP + L-Threonine => ADP + H+ + L-Threonine O-3-phosphate  (cytosplasm)

47. threonine-phosphate decarboxylase (THRPD), EC 4.1.1.81
   H+ + L-Threonine O-3-phosphate => CO2 + D-1-Aminopropan-2-ol O-phosphate  (cytosplasm)
   Genes: sll1713

48. uroporphyrinogen decarboxylase (uroporphyrinogen I) (UPPDC2), EC 4.1.1.37
   4 H+ + Uroporphyrinogen I => 4 CO2 + Coproporphyrinogen I  (cytosplasm)
   Genes: slr0536

Genes: slr0216, slr1925, slr0618, slr0636, slr1784, slr0056, sll1890, sll1185, sll1917, sll1876, slr0260, slr0749, slr0750, slr0772, slr0506, slr0839, sll0171, sll0017, slr1808, sll1898, sll1899, slr1887, sll1184, sll1875, slr1030, slr1055, slr1777, sll1214, sll1874, slr0905, slr0525, sll0936, slr1099, slr0239, slr0969, slr1879, slr0252, sll0099, sll0794, sll0916, slr1467, sll1994, slr1790, sll1501, sll1713, sll0378, sll0166, slr0536